851.301 (emmamglass/PATHGENN): Ascorbate and aldarate metabolism
Organism: Fusobacterium nucleatum
4 reactions and 4 genes.
The model file names no subsystems; reactions are grouped by the subsystem or pathway that their identifiers have in BiGG, VMH, KEGG or MetaCyc, so a group may be only a fragment of its pathway.
Gene identifiers with a prefix, such as fhw:RN87_05310, appear to be sequence matches in KEGG and can belong to other species.

1. D-Glucuronolactone:NAD+ oxidoreductase, EC 1.2.1.3
   Glucurone + 2 H2O + NAD <-> D-Glucarate + NADH + 3 H+  (cytosol)
   Genes: fhw:RN87_05310

2. rxn07486, EC 2.7.1.69
   L-Ascorbate + Protein N-pros-phosphohistidine <-> L-Ascorbate 6-phosphate + Protein histidine  (cytosol)
   Genes: eav:EH197_03245

3. L-ascorbate 6-phosphate lactonase, EC 3.1.1.-
   H2O + L-Ascorbate 6-phosphate <-> 3-keto-L-gulonate-6-phosphate  (cytosol)
   Genes: leo:AMK43_10790

4. L-Gulono-1,4-lactone lactonohydrolase, EC 3.1.1.17, 3.1.1.25
   L-Gulonolactone + H2O <-> Gulonate + H+  (cytosol)
   Genes: psl:Psta_4204

Genes: fhw:RN87_05310, eav:EH197_03245, leo:AMK43_10790, psl:Psta_4204